One subsystem of Path2Models BMID000000142617, a genome-scale metabolic model of Roseburia intestinalis M50/1: 1 reaction and 4 genes.
The model assigns no subsystems; reactions are grouped by the KEGG pathway of their KEGG reaction, so a group may be only a fragment of its pathway. Arrows are two-way because the pipeline did not curate directions.

- sedoheptulose 7-phosphate(2-) + 1-deoxy-1-imino-D-erythrose 4-phosphate <-> 3-amino-3-deoxy-D-fructose 6-phosphate + D-ribose 5-phosphate in the intracellular. sedoheptulose-7-phosphate:D-glyceraldehyde-3-phosphate glycolaldehydetransferase (EC 2.2.1.-, 2.2.1.1), encoded by ROI_39030 or ROI_39040 or ROI_41370 or ROI_41380.

Genes: ROI_39030, ROI_39040, ROI_41370, ROI_41380

Subsystem: Biosynthesis of ansamycins